# Histidine metabolism - Salmonella enterica subsp. enterica serovar Thompson
KEGG pathway sene00340
Organism: Salmonella enterica subsp. enterica serovar Thompson (Prokaryotes > Bacteria > Enterobacteria > Salmonella)
Genes are placed on KEGG's reference pathway by orthology. The organism may not use every step.
Class: Metabolism > Amino acid metabolism

Histidine biosynthesis, PRPP => histidine (module M00026, complete in this genome)
1) 5-Phospho-alpha-D-ribose 1-diphosphate <=> 1-(5-Phospho-D-ribosyl)-ATP. 1-(5-Phospho-D-ribosyl)-ATP + Diphosphate <=> ATP + 5-Phospho-alpha-D-ribose 1-diphosphate (R01071, EC 2.4.2.17). Catalysed by ATP phosphoribosyltransferase: hisG (IA1_10335).
2) 1-(5-Phospho-D-ribosyl)-ATP => Phosphoribosyl-AMP. 1-(5-Phospho-D-ribosyl)-ATP + H2O <=> Phosphoribosyl-AMP + Diphosphate (R04035, EC 3.6.1.31). Catalysed by phosphoribosyl-AMP cyclohydrolase / phosphoribosyl-ATP pyrophosphohydrolase: IA1_10370.
3) Phosphoribosyl-AMP => 5-(5-Phospho-D-ribosylaminoformimino)-1-(5-phosphoribosyl)-imidazole-4-carboxamide. Phosphoribosyl-AMP + H2O <=> 5-(5-Phospho-D-ribosylaminoformimino)-1-(5-phosphoribosyl)-imidazole-4-carboxamide (R04037, EC 3.5.4.19). Catalysed by phosphoribosyl-AMP cyclohydrolase / phosphoribosyl-ATP pyrophosphohydrolase: IA1_10370.
4) 5-(5-Phospho-D-ribosylaminoformimino)-1-(5-phosphoribosyl)-imidazole-4-carboxamide <=> N-(5'-Phospho-D-1'-ribulosylformimino)-5-amino-1-(5''-phospho-D-ribosyl)-4-imidazolecarboxamide (R04640, EC 5.3.1.16). Catalysed by phosphoribosylformimino-5-aminoimidazole carboxamide ribotide isomerase: IA1_10360.
5) N-(5'-Phospho-D-1'-ribulosylformimino)-5-amino-1-(5''-phospho-D-ribosyl)-4-imidazolecarboxamide => D-erythro-1-(Imidazol-4-yl)glycerol 3-phosphate. N-(5'-Phospho-D-1'-ribulosylformimino)-5-amino-1-(5''-phospho-D-ribosyl)-4-imidazolecarboxamide + L-Glutamine <=> D-erythro-1-(Imidazol-4-yl)glycerol 3-phosphate + 1-(5'-Phosphoribosyl)-5-amino-4-imidazolecarboxamide + L-Glutamate (R04558, EC 4.3.2.10). Catalysed by imidazole glycerol-phosphate synthase subunit HisF: IA1_10365; imidazole glycerol-phosphate synthase subunit HisH: hisH (IA1_10355).
6) D-erythro-1-(Imidazol-4-yl)glycerol 3-phosphate => 3-(Imidazol-4-yl)-2-oxopropyl phosphate. D-erythro-1-(Imidazol-4-yl)glycerol 3-phosphate <=> 3-(Imidazol-4-yl)-2-oxopropyl phosphate + H2O (R03457, EC 4.2.1.19). Catalysed by imidazoleglycerol-phosphate dehydratase / histidinol-phosphatase: IA1_10350.
7) 3-(Imidazol-4-yl)-2-oxopropyl phosphate <=> L-Histidinol phosphate. L-Histidinol phosphate + 2-Oxoglutarate <=> 3-(Imidazol-4-yl)-2-oxopropyl phosphate + L-Glutamate (R03243, EC 2.6.1.9). Catalysed by histidinol-phosphate aminotransferase: IA1_10345.
8) L-Histidinol phosphate => L-Histidinol. L-Histidinol phosphate + H2O <=> L-Histidinol + Orthophosphate (R03013, EC 3.1.3.15). Catalysed by imidazoleglycerol-phosphate dehydratase / histidinol-phosphatase: IA1_10350.
9) L-Histidinol => L-Histidinal. L-Histidinol + NAD+ <=> L-Histidinal + NADH + H+ (R03012, EC 1.1.1.23). Catalysed by histidinol dehydrogenase: hisD (IA1_10340).
10) L-Histidinal => L-Histidine. L-Histidinal + H2O + NAD+ <=> L-Histidine + NADH + H+ (R01163, EC 1.1.1.23). Catalysed by histidinol dehydrogenase: hisD.

Histidine degradation, histidine => N-formiminoglutamate => glutamate (module M00045, complete in this genome)
1) L-Histidine => Urocanate. L-Histidine <=> Urocanate + Ammonia (R01168, EC 4.3.1.3). Catalysed by histidine ammonia-lyase: IA1_04025.
2) Urocanate => 4-Imidazolone-5-propanoate. 4-Imidazolone-5-propanoate <=> Urocanate + H2O (R02914, EC 4.2.1.49). Catalysed by urocanate hydratase: IA1_04020.
3) 4-Imidazolone-5-propanoate => N-Formimino-L-glutamate. 4-Imidazolone-5-propanoate + H2O <=> N-Formimino-L-glutamate (R02288, EC 3.5.2.7). Catalysed by imidazolonepropionase: IA1_04005.
4) N-Formimino-L-glutamate => N-Formyl-L-glutamate. Reaction R02286. No gene is listed for this step.
5) N-Formyl-L-glutamate => L-Glutamate. Reaction R00525. No gene is listed for this step.
* Alternative to steps 4-5: N-Formimino-L-glutamate => L-Glutamate. N-Formimino-L-glutamate + H2O <=> L-Glutamate + Formamide (R02285, EC 3.5.3.8). Catalysed by formiminoglutamase: IA1_04010.

Modules complete in this genome
* Histidine biosynthesis, PRPP => histidine (M00026)
* Histidine degradation, histidine => N-formiminoglutamate => glutamate (M00045)
